A KEGG organism pathway
Organism: Brachyspira hyodysenteriae WA1 (Prokaryotes > Bacteria > Spirochaetota > Brachyspira)
Projected from a reference pathway through KEGG orthologs, so not all of it need apply to this organism.

[Reaction sequence 1 (genes listed for only part of it)]
1) D-Glyceraldehyde 3-phosphate + Pyruvate <=> 1-Deoxy-D-xylulose 5-phosphate. Pyruvate + D-Glyceraldehyde 3-phosphate <=> 1-Deoxy-D-xylulose 5-phosphate + CO2 (R05636, EC 2.2.1.7). Catalysed by 1-deoxy-D-xylulose-5-phosphate synthase: dxs (BHWA1_00047).
2) 1-Deoxy-D-xylulose 5-phosphate => 2-C-Methyl-D-erythritol 4-phosphate. 2-C-Methyl-D-erythritol 4-phosphate + NADP+ <=> 1-Deoxy-D-xylulose 5-phosphate + NADPH + H+ (R05688, EC 1.1.1.267). Catalysed by 1-deoxy-D-xylulose-5-phosphate reductoisomerase: dxr (BHWA1_00476).
3) 2-C-Methyl-D-erythritol 4-phosphate => 4-(Cytidine 5'-diphospho)-2-C-methyl-D-erythritol. 2-C-Methyl-D-erythritol 4-phosphate + CTP <=> 4-(Cytidine 5'-diphospho)-2-C-methyl-D-erythritol + Diphosphate (R05633, EC 2.7.7.60). Catalysed by 2-C-methyl-D-erythritol 4-phosphate cytidylyltransferase: ispD (BHWA1_01577).
4) 4-(Cytidine 5'-diphospho)-2-C-methyl-D-erythritol => 2-Phospho-4-(cytidine 5'-diphospho)-2-C-methyl-D-erythritol. 4-(Cytidine 5'-diphospho)-2-C-methyl-D-erythritol + ATP <=> 2-Phospho-4-(cytidine 5'-diphospho)-2-C-methyl-D-erythritol + ADP (R05634, EC 2.7.1.148). Catalysed by 4-diphosphocytidyl-2-C-methyl-D-erythritol kinase: ipk (BHWA1_02172).
5) 2-Phospho-4-(cytidine 5'-diphospho)-2-C-methyl-D-erythritol => 2-C-Methyl-D-erythritol 2,4-cyclodiphosphate. 2-Phospho-4-(cytidine 5'-diphospho)-2-C-methyl-D-erythritol <=> 2-C-Methyl-D-erythritol 2,4-cyclodiphosphate + CMP (R05637, EC 4.6.1.12). Catalysed by 2-C-methyl-D-erythritol 2,4-cyclodiphosphate synthase: ispF (BHWA1_01293).
6) 2-C-Methyl-D-erythritol 2,4-cyclodiphosphate => 1-Hydroxy-2-methyl-2-butenyl 4-diphosphate. 2-C-Methyl-D-erythritol 2,4-cyclodiphosphate + 2 Reduced ferredoxin <=> 1-Hydroxy-2-methyl-2-butenyl 4-diphosphate + H2O + 2 Oxidized ferredoxin (R08689, EC 1.17.7.1). Catalysed by (E)-4-hydroxy-3-methylbut-2-enyl-diphosphate synthase: ispG (BHWA1_01163). Alternatively: 1-Hydroxy-2-methyl-2-butenyl 4-diphosphate + H2O + Oxidized flavodoxin <=> 2-C-Methyl-D-erythritol 2,4-cyclodiphosphate + Reduced flavodoxin (R10859, EC 1.17.7.3). Catalysed by (E)-4-hydroxy-3-methylbut-2-enyl-diphosphate synthase: ispG.
7) 1-Hydroxy-2-methyl-2-butenyl 4-diphosphate => Isopentenyl diphosphate. Reaction R05884. No gene is listed for this step.
8) Isopentenyl diphosphate <=> Dimethylallyl diphosphate. Reaction R01123. No gene is listed for this step.

[Reaction sequence 2]
1) Dimethylallyl diphosphate + Isopentenyl diphosphate => Geranyl diphosphate. Dimethylallyl diphosphate + Isopentenyl diphosphate <=> Diphosphate + Geranyl diphosphate (R01658, EC 2.5.1.1). Catalysed by geranylgeranyl diphosphate synthase, type II: ispA (BHWA1_01299).
2) Geranyl diphosphate + Isopentenyl diphosphate => trans,trans-Farnesyl diphosphate. Geranyl diphosphate + Isopentenyl diphosphate <=> Diphosphate + trans,trans-Farnesyl diphosphate (R02003, EC 2.5.1.10). Catalysed by geranylgeranyl diphosphate synthase, type II: ispA.
3) trans,trans-Farnesyl diphosphate + Isopentenyl diphosphate => Geranylgeranyl diphosphate. trans,trans-Farnesyl diphosphate + Isopentenyl diphosphate <=> Diphosphate + Geranylgeranyl diphosphate (R02061, EC 2.5.1.29). Catalysed by geranylgeranyl diphosphate synthase, type II: ispA.

[Further reactions]
- Acetyl-CoA <=> Acetoacetyl-CoA. 2 Acetyl-CoA <=> CoA + Acetoacetyl-CoA (R00238, EC 2.3.1.9). Catalysed by acetyl-CoA C-acetyltransferase: BHWA1_00110, BHWA1_01674.
- trans,trans-Farnesyl diphosphate => di-trans,poly-cis-Undecaprenyl diphosphate. trans,trans-Farnesyl diphosphate + 8 Isopentenyl diphosphate <=> di-trans,poly-cis-Undecaprenyl diphosphate + 8 Diphosphate (R06447, EC 2.5.1.31). Catalysed by undecaprenyl diphosphate synthase: uppS (BHWA1_00197).

[Compounds on the reference map, across all species]
Pyruvate; Acetyl-CoA; D-Glyceraldehyde 3-phosphate; Isopentenyl diphosphate; Dimethylallyl diphosphate; Acetoacetyl-CoA; Geranyl diphosphate; Geranylgeranyl diphosphate; (S)-3-Hydroxy-3-methylglutaryl-CoA; (R)-Mevalonate; trans,trans-Farnesyl diphosphate; (R)-5-Phosphomevalonate; (2E,6E)-Farnesol; (R)-5-Diphosphomevalonate; all-trans-Hexaprenyl diphosphate; cis-1,4-Polyisoprene; 2-trans,6-trans-Farnesal; all-trans-Nonaprenyl diphosphate; all-trans-Octaprenyl diphosphate; all-trans-Heptaprenyl diphosphate; all-trans-Pentaprenyl diphosphate; Protein C-terminal S-farnesyl-L-cysteine; di-trans,poly-cis-Undecaprenyl diphosphate; Protein C-terminal S-farnesyl-L-cysteine methyl ester; Phytyl diphosphate; ditrans,polycis-Polyprenyl diphosphate; Polyprenol; 2-C-Methyl-D-erythritol 4-phosphate; 4-(Cytidine 5'-diphospho)-2-C-methyl-D-erythritol; 2-Phospho-4-(cytidine 5'-diphospho)-2-C-methyl-D-erythritol; 1-Deoxy-D-xylulose 5-phosphate; 2-C-Methyl-D-erythritol 2,4-cyclodiphosphate; 1-Hydroxy-2-methyl-2-butenyl 4-diphosphate; Isoprene; 2-cis,6-trans-Farnesyl diphosphate; all-trans-Decaprenyl diphosphate; trans,octacis-Decaprenyl diphosphate; Farnesylcysteine; 2-cis,6-cis-Farnesyl diphosphate; tritrans,heptacis-Undecaprenyl diphosphate; trans,polycis-Polyprenyl diphosphate; S-Farnesyl protein; trans,trans-Farnesyl phosphate; Isopentenyl phosphate; (R)-Mevalonate 3-phosphate; (R)-Mevalonate 3,5-bisphosphate; trans-Anhydromevalonate 5-phosphate

The pathway described above: Terpenoid backbone biosynthesis - Brachyspira hyodysenteriae WA1
KEGG pathway bhy00900
Class: Metabolism > Metabolism of terpenoids and polyketides

Terpenoids, also known as isoprenoids, are a large class of natural products consisting of isoprene (C5) units. There are two biosynthetic pathways, the mevalonate pathway and the non-mevalonate pathway or the MEP/DOXP pathway, for the terpenoid building blocks: isopentenyl diphosphate (IPP) and dimethylallyl diphosphate (DMAPP). The action of prenyltransferases then generates higher-order building blocks: geranyl diphosphate (GPP), farsenyl diphosphate (FPP), and geranylgeranyl diphosphate (GGPP), which are the precursors of monoterpenoids (C10), sesquiterpenoids (C15), and diterpenoids (C20), respectively. Condensation of these building blocks gives rise to the precursors of sterols (C30) and carotenoids (C40). The MEP/DOXP pathway is absent in higher animals and fungi, but in green plants the MEP/DOXP and mevalonate pathways co-exist in separate cellular compartments. The MEP/DOXP pathway, operating in the plastids, is responsible for the formation of essential oil monoterpenes and linalyl acetate, some sesquiterpenes, diterpenes, and carotenoids and phytol. The mevalonate pathway, operating in the cytosol, gives rise to triterpenes, sterols, and most sesquiterpenes.

[Related pathways]
- Glycolysis / Gluconeogenesis; Steroid biosynthesis; Cysteine and methionine metabolism; Sesquiterpenoid and triterpenoid biosynthesis
